Phenylalanine, tyrosine and tryptophan biosynthesis in Butyrivibrio crossotus (metagenomic species pangenome msp_0206)
Subsystem of Gut microbiome atlas model msp_0206, a genome-scale metabolic model of Butyrivibrio crossotus (metagenomic species pangenome msp_0206). It holds 17 reactions.
The model file names no subsystems; reactions are grouped by the subsystem or pathway that their identifiers have in BiGG, VMH, KEGG or MetaCyc, so a group may be only a fragment of its pathway.

reaction | equation | compartment | EC | gene rule | PMID
rxn00474: L-Serine hydro-lyase (adding indoleglycerol-phosphate) | L-Serine + indol → H2O + L-Tryptophan | cytosol | 4.2.1.20 | - | -
rxn00490: L-Arogenate hydro-lyase (decarboxylating) | H+ + Pretyrosine → H2O + CO2 + L-Phenylalanine | cytosol | 4.2.1.51, 4.2.1.91 | - | -
rxn01332: Phosphoenolpyruvate:D-erythrose-4-phosphate | H2O + Phosphoenolpyruvate + D-Erythrose4-phosphate → Phosphate + H+ + DAHP | cytosol | 2.5.1.54, 4.1.2.15 | - | -
rxn02212: 2-Dehydro-3-deoxy-D-arabino-heptonate 7-phosphate phosphate-lyase | DAHP → Phosphate + H+ + 5-Dehydroquinate | cytosol | 4.2.3.4, 4.6.1.3 | - | -
rxn02213: 3-Dehydroquinate hydro-lyase | 5-Dehydroquinate → H2O + 3-Dehydroshikimate | cytosol | 4.2.1.10 | - | -
rxn01682: (1S,2R)-1-C-(indol-3-yl)glycerol 3-phosphate | Glyceraldehyde3-phosphate + indol → Indoleglycerol phosphate | cytosol | 4.1.2.8, 4.2.1.20 | - | -
rxn01739: ATP:shikimate 3-phosphotransferase | ATP + Shikimate → ADP + 3-phosphoshikimate | cytosol | 2.7.1.71 | - | -
rxn02476: Phosphoenolpyruvate:3-phosphoshikimate | Phosphoenolpyruvate + 3-phosphoshikimate ⇌ Phosphate + H+ + 5-O--1-Carboxyvinyl-3-phosphoshikimate | cytosol | 2.5.1.19 | - | -
rxn01255: 5-O-(1-Carboxyvinyl)-3-phosphoshikimate phosphate-lyase | 5-O--1-Carboxyvinyl-3-phosphoshikimate → Phosphate + H+ + Chorismate | cytosol | 4.2.3.5 | - | -
rxn00726: Chorismate pyruvate-lyase (amino-accepting) | NH3 + Chorismate → H2O + Pyruvate + H+ + Anthranilate | cytosol | 4.1.3.27 | - | -
rxn00791: N-(5-Phospho-D-ribosyl)anthranilate:pyrophosphate | Anthranilate + PRPP → PPi + N-5-phosphoribosyl-anthranilate | cytosol | 2.4.2.18 | - | -
rxn02508: N-(5-Phospho-beta-D-ribosyl)anthranilate ketol-isomerase | N-5-phosphoribosyl-anthranilate ⇌ 1-(2-carboxyphenylamino)-1-deoxyribulose 5-phosphate | cytosol | 5.3.1.24 | - | -
rxn02507: 1-(2-Carboxyphenylamino)-1-deoxy-D-ribulose-5-phosphate | H+ + 1-(2-carboxyphenylamino)-1-deoxyribulose 5-phosphate → H2O + CO2 + Indoleglycerol phosphate | cytosol | 4.1.1.48 | - | -
rxn00727: Chorismate pyruvate-lyase (amino-accepting) | L-Glutamine + Chorismate → Pyruvate + L-Glutamate + H+ + Anthranilate | cytosol | 4.1.3.27 | - | -
rxn01256: Chorismate pyruvatemutase | Chorismate → Prephenate | cytosol | 5.4.99.5 | - | -
rxn01000: Prephenate hydro-lyase (decarboxylating) | H+ + Prephenate → H2O + CO2 + Phenylpyruvate | cytosol | 4.2.1.51, 4.2.1.91 | - | -
rxn01268: Prephenate:NAD+ oxidoreductase(decarboxylating) | NAD + Prephenate → NADH + CO2 + p-hydroxyphenylpyruvate | cytosol | 1.3.1.12, 1.3.1.43, 1.3.1.52 | - | -